One subsystem of Generated by homology with MetaCyc database (JunGeng/Microbiota-D3), a genome-scale metabolic model of Clostridium sp.: 3 reactions and 3 genes.

reaction | equation | compartment | EC | gene rule | PMID
cysteine desulfurase;L-cysteine:[protein cysteine] sulfurtransferase | L-cysteine + -Cys- => L-alanine + C15812 | system | - | WP_008403025.1 | -
tRNA-specific 2-thiouridylase | ATP + A(H2) + TusE-S-sulfanylcysteine + a tRNA uridine34 => AMP + an oxidized electron carrier + diphosphate + H+ + TusE-L-cysteine + a 2-thiouridine in tRNA | system | 2.8.1.13 | WP_008400721.1 | -
5-carboxymethylaminomethyluridine-tRNA synthase | an oxidized electron carrier + glycine + GTP + (-)CH2H4folate + H2O + a 2-thiouridine in tRNA => DIHYDROFOLATE-GLU-N + A(H2) + GDP + 2 H+ + phosphate + a 5-carboxymethylaminomethyl-2-thiouridine34 in tRNA | system | - | WP_008401682.1 | -

Subsystem: tRNA-uridine 2-thiolation (bacteria)